KBase model GCF_000196815.1: Glycine, serine and threonine metabolism
Organism: Nitrospira defluvii
19 reactions and 22 genes.
The model file names no subsystems; reactions are grouped by the subsystem or pathway that their identifiers have in BiGG, VMH, KEGG or MetaCyc, so a group may be only a fragment of its pathway.

- ATP + L-Aspartate ⇌ ADP + 4-Phospho-L-aspartate in the cytosol. ATP:L-aspartate 4-phosphotransferase (EC 2.7.2.4), encoded by NIDE_RS18755.
- NADPH + H+ + 4-Phospho-L-aspartate → NADP + Phosphate + L-Aspartate4-semialdehyde in the cytosol. L-Aspartate-4-semialdehyde:NADP+ oxidoreductase (phosphorylating) (EC 1.2.1.11), encoded by NIDE_RS04635.
- NAD + L-Homoserine ⇌ NADH + H+ + L-Aspartate4-semialdehyde in the cytosol. L-Homoserine:NAD+ oxidoreductase (EC 1.1.1.3), encoded by NIDE_RS18770.
- NADP + L-Homoserine ⇌ NADPH + H+ + L-Aspartate4-semialdehyde in the cytosol. L-Homoserine:NADP+ oxidoreductase (EC 1.1.1.3), encoded by NIDE_RS18770.
- ATP + Glycerate ⇌ ADP + H+ + 3-Phosphoglycerate in the cytosol. ATP:(R)-glycerate 3-phosphotransferase (EC 2.7.1.31), encoded by NIDE_RS02275.
- NAD + 3-Phosphoglycerate ⇌ NADH + H+ + 3-Phosphonooxypyruvate in the cytosol. 3-Phospho-D-glycerate:NAD+ 2-oxidoreductase (EC 1.1.1.95), encoded by NIDE_RS12100 and NIDE_RS15755.
- ATP + L-Homoserine ⇌ ADP + H+ + O-Phospho-L-homoserine in the cytosol. ATP:L-homoserine O-phosphotransferase (EC 2.7.1.39), encoded by NIDE_RS18545.
- H2O + O-Phospho-L-homoserine → Phosphate + L-Threonine in the cytosol. O-phospho-L-homoserine phosphate-lyase (adding water;L-threonine-forming) (EC 4.2.3.1, 4.2.99.2), encoded by NIDE_RS08340 and NIDE_RS18765.
- NAD + L-Threonine ⇌ NADH + H+ + L-2-Amino-acetoacetate in the cytosol. L-Threonine:NAD+ oxidoreductase (EC 1.1.1.103), encoded by NIDE_RS19085.
- Acetyl-CoA + Glycine ⇌ CoA + L-2-Amino-acetoacetate in the cytosol. Acetyl-CoA:glycine C-acetyltransferase (EC 2.3.1.29), encoded by NIDE_RS19090.
- L-Threonine ⇌ Glycine + Acetaldehyde in the cytosol. L-threonine acetaldehyde-lyase (glycine-forming) (EC 4.1.2.5), encoded by NIDE_RS10095.
- H2O + Glycine + 5-10-Methylenetetrahydrofolate ⇌ L-Serine + Tetrahydrofolate in the cytosol. 5,10-Methylenetetrahydrofolate:glycine hydroxymethyltransferase (EC 2.1.2.1), encoded by NIDE_RS00775.
- Pyruvate + L-Serine ⇌ L-Alanine + Hydroxypyruvate in the cytosol. L-Serine:pyruvate aminotransferase (EC 2.6.1.51), encoded by NIDE_RS05355.
- L-Serine + Indoleglycerol phosphate → H2O + L-Tryptophan + Glyceraldehyde3-phosphate in the cytosol. L-serine hydro-lyase [adding 1-C-(indol-3-yl)glycerol 3-phosphate; L-tryptophan and glyceraldehyde-3-phosphate-forming] (EC 4.2.1.20), encoded by NIDE_RS09350 and NIDE_RS09355.
- Tetrahydrofolate + S-Aminomethyldihydrolipoylprotein → NH3 + 5-10-Methylenetetrahydrofolate + Dihydrolipolprotein in the cytosol. S-aminomethyldihydrolipoylprotein:(6S)-tetrahydrofolate aminomethyltransferase (ammonia-forming) (EC 2.1.2.10), encoded by NIDE_RS01470 and NIDE_RS12505.
- NAD + Dihydrolipolprotein ⇌ NADH + H+ + Lipoylprotein in the cytosol. dihydrolipoylprotein:NAD+ oxidoreductase (EC 1.8.1.4), encoded by (NIDE_RS19800 and NIDE_RS12500) or (NIDE_RS01430 and NIDE_RS12505) or NIDE_RS12505.
- Glycine + H+ + Lipoylprotein → CO2 + S-Aminomethyldihydrolipoylprotein in the cytosol. glycine:lipoylprotein oxidoreductase (decarboxylating and acceptor-aminomethylating) (EC 1.4.4.2), encoded by NIDE_RS01430.
- L-Threonine → NH3 + 2-Oxobutyrate in the cytosol. L-threonine ammonia-lyase (2-oxobutanoate-forming) (EC 4.3.1.19), no gene assigned.
- H2O + phosphoserine → Phosphate + L-Serine in the cytosol. O-phospho-L-serine phosphohydrolase (EC 3.1.3.3), encoded by NIDE_RS01115.

Genes: NIDE_RS19800, NIDE_RS12500, NIDE_RS01430, NIDE_RS12505, NIDE_RS18755, NIDE_RS02275, NIDE_RS00775, NIDE_RS18770, NIDE_RS04635, NIDE_RS05355, NIDE_RS18545, NIDE_RS01115, NIDE_RS08340, NIDE_RS18765, NIDE_RS12100, NIDE_RS15755, NIDE_RS01470, NIDE_RS19085, NIDE_RS10095, NIDE_RS09350, NIDE_RS09355, NIDE_RS19090